Pathway: Selenocompound metabolism - Clavispora lusitaniae ATCC 42720
KEGG pathway clu00450
Organism: Clavispora lusitaniae ATCC 42720 (Eukaryotes > Fungi > Ascomycetes > Pichiomycetes)
Projected from a reference pathway through KEGG orthologs, so not all of it need apply to this organism.
Class: Metabolism > Metabolism of other amino acids

[Reactions]
- Selenate => Adenylyl selenate. ATP + Selenate <=> Diphosphate + Adenylyl selenate (R04929, EC 2.7.7.4). Catalysed by sulfate adenylyltransferase: CLUG_04243.
- Se-Methyl-L-selenocysteine => Methaneselenol. Se-Methyl-L-selenocysteine + H2O <=> Pyruvate + Ammonia + Methaneselenol (R09366, EC 4.4.1.1). Catalysed by cystathionine gamma-lyase: CLUG_02784.
- L-Selenocysteine => L-Selenocystathionine. O-Phosphorylhomoserine + L-Selenocysteine <=> L-Selenocystathionine + Orthophosphate (R04944, EC 2.5.1.48). Catalysed by cystathionine gamma-synthase: CLUG_04489.
- L-Selenocystathionine => Selenohomocysteine. L-Selenocystathionine + H2O <=> Selenohomocysteine + Ammonia + Pyruvate (R04941, EC 4.4.1.13). Catalysed by cysteine-S-conjugate beta-lyase: CLUG_00787.
- Selenohomocysteine => L-Selenomethionine. Selenohomocysteine + 5-Methyltetrahydropteroyltri-L-glutamate <=> L-Selenomethionine + Tetrahydropteroyltri-L-glutamate (R09365, EC 2.1.1.14). Catalysed by 5-methyltetrahydropteroyltriglutamate--homocysteine methyltransferase: CLUG_00395.
- L-Selenomethionine => Methaneselenol. L-Selenomethionine + H2O <=> Methaneselenol + Ammonia + 2-Oxobutanoate (R04770, EC 4.4.1.1). Catalysed by cystathionine gamma-lyase: CLUG_02784.
- L-Selenomethionine => Selenomethionyl-tRNA(Met). ATP + L-Selenomethionine + tRNA(Met) <=> AMP + Diphosphate + Selenomethionyl-tRNA(Met) (R04773, EC 6.1.1.10). Catalysed by methionyl-tRNA synthetase: CLUG_01795, CLUG_01799.
- L-Selenocysteine => L-Selenocystathionine. O-Succinyl-L-homoserine + L-Selenocysteine <=> L-Selenocystathionine + Succinate (R04946, EC 2.5.1.48). Catalysed by cystathionine gamma-synthase: CLUG_04489.
- Selenite => Hydrogen selenide. Hydrogen selenide + 3 NADP+ + 3 H2O <=> Selenite + 3 NADPH + 5 H+ (R03596, EC 1.8.1.9). Catalysed by thioredoxin reductase (NADPH): CLUG_03778.
- Methylselenic acid => Methaneselenol. 2 NADPH + 2 H+ + Methylselenic acid <=> 2 NADP+ + 2 H2O + Methaneselenol (R09372, EC 1.8.1.9). Catalysed by thioredoxin reductase (NADPH): CLUG_03778.
